Organism: Homo sapiens
Category: Metabolic

Steps
1. NADH + Dihydroxyacetone phosphate + Hydrogen Ion => NAD + Glycerol 3-phosphate; catalysed by Glycerol-3-phosphate dehydrogenase [NAD(+)], cytoplasmic (GPD1)
2. Isononadecanoyl-CoA + Glycerol 3-phosphate => Coenzyme A + LPA(i-19:0/0:0); catalysed by Glycerol-3-phosphate acyltransferase 1, mitochondrial (GPAM)
3. LPA(i-19:0/0:0) + Isoheneicosanoyl-CoA => Coenzyme A + PA(i-19:0/i-21:0); catalysed by 1-acyl-sn-glycerol-3-phosphate acyltransferase alpha (AGPAT1)
4. PA(i-19:0/i-21:0) + Water => DG(i-19:0/i-21:0/0:0) + Phosphate; catalysed by Phosphatidate phosphatase LPIN1 (LPIN1)
5. DG(i-19:0/i-21:0/0:0) + Decanoyl-CoA => Coenzyme A + TG(i-19:0/i-21:0/10:0); catalysed by Diacylglycerol O-acyltransferase 1 (DGAT1)

Linked pathways
Glycolysis via Dihydroxyacetone phosphate

Proteins
Glycerol-3-phosphate acyltransferase 1, mitochondrial (GPAM, Q9HCL2); Glycerol-3-phosphate dehydrogenase [NAD(+)], cytoplasmic (GPD1, P21695); 1-acyl-sn-glycerol-3-phosphate acyltransferase alpha (AGPAT1, Q99943); Diacylglycerol O-acyltransferase 1 (DGAT1, O75907); Phosphatidate phosphatase LPIN1 (LPIN1, Q14693)

Metabolites
Coenzyme A; DG(i-19:0/i-21:0/0:0); Decanoyl-CoA; Dihydroxyacetone phosphate; Glycerol 3-phosphate; Hydrogen Ion; Isoheneicosanoyl-CoA; Isononadecanoyl-CoA; LPA(i-19:0/0:0); NAD; NADH; PA(i-19:0/i-21:0); Phosphate; TG(i-19:0/i-21:0/10:0); Water

Summary
A triglyceride (TG, triacylglycerol, TAG, or triacylglyceride) is an ester derived from glycerol and three fatty acids. Triglycerides are the main constituents of body fat in humans and other animals, as well as vegetable fat. They are also present in the blood to enable the bidirectional transference of adipose fat and blood glucose from the liver, and are a major component of human skin oils. (Wikipedia) De novo biosynthesis of triglycerides is also known as the phosphatidic acid pathway, and it is mainly associated with the liver and adipose tissue. All membrane-localized enzymes are coloured dark green in the image. First, dihydroxyacetone phosphate (or glycerone phosphate) from glycolysis is used by the cytosolic enzyme glycerol-3-phosphate dehydrogenase [NAD(+)] to synthesize sn-glycerol 3-phosphate. Second, the mitochondrial outer membrane enzyme glycerol-3-phosphate acyltransferase esterifies an acyl-group to the sn-1 position of sn-glycerol 3-phosphate to form 1-acyl-sn-glycerol 3-phosphate (lysophosphatidic acid or LPA). The next three steps are localized to the endoplasmic reticulum membrane. The enzyme 1-acyl-sn-glycerol-3-phosphate acyltransferase converts LPA into phosphatidic acid (1,2-diacyl-sn-glycerol 3-phosphate) by esterifying an acyl-group to the sn-2 position of the glycerol backbone. Next, magnesium-dependent phosphatidate phosphatase catalyzes the conversion of phosphatidic acid into diacylglycerol. Last, the enzyme diacylglycerol O-acyltransferase synthesizes triacylglycerol from diacylglycerol and a fatty acyl-CoA.

References
PMID 18238778, PMID 21873652, PMID 16214399, PMID 8944226, PMID 24549054, PMID 7772607, PMID 14702039, PMID 17974005

Pathway: De Novo Triacylglycerol Biosynthesis TG(i-19:0/i-21:0/10:0) (SMP0039749, PW040653)